# Cardiolipin synthase (CMP-forming) (CRD1, UniProt Q07560) (part 66 of 75)

Organism: Saccharomyces cerevisiae S288C

## Reactions catalysed
PG(14:0/14:1(9Z)) + CDP-DG(14:1(9Z)/26:1(11Z)) => CL(14:0/14:1(9Z)/14:1(9Z)/26:1(11Z)) + Cytidine monophosphate + Hydrogen Ion
PG(14:0/14:1(9Z)) + CDP-DG(14:1(9Z)/26:1(9Z)) => CL(14:0/14:1(9Z)/14:1(9Z)/26:1(9Z)) + Cytidine monophosphate + Hydrogen Ion
PG(14:0/14:1(9Z)) + CDP-DG(14:1(9Z)/28:0) => CL(14:0/14:1(9Z)/14:1(9Z)/28:0) + Cytidine monophosphate + Hydrogen Ion
PG(14:0/14:1(9Z)) + CDP-DG(14:1(9Z)/28:1(11Z)) => CL(14:0/14:1(9Z)/14:1(9Z)/28:1(11Z)) + Cytidine monophosphate + Hydrogen Ion
PG(14:0/14:1(9Z)) + CDP-DG(14:1(9Z)/28:1(9Z)) => CL(14:0/14:1(9Z)/14:1(9Z)/28:1(9Z)) + Cytidine monophosphate + Hydrogen Ion
PG(14:0/14:1(9Z)) + CDP-DG(14:1(9Z)/30:0) => CL(14:0/14:1(9Z)/14:1(9Z)/30:0) + Cytidine monophosphate + Hydrogen Ion
PG(14:0/14:1(9Z)) + CDP-DG(15:0/23:1(11Z)) => CL(14:0/14:1(9Z)/15:0/23:1(11Z)) + Cytidine monophosphate + Hydrogen Ion
PG(14:0/14:1(9Z)) + CDP-DG(15:0/23:1(9Z)) => CL(14:0/14:1(9Z)/15:0/23:1(9Z)) + Cytidine monophosphate + Hydrogen Ion
PG(14:0/14:1(9Z)) + CDP-DG(15:0/25:0) => CL(14:0/14:1(9Z)/15:0/25:0) + Cytidine monophosphate + Hydrogen Ion
PG(14:0/14:1(9Z)) + CDP-DG(15:0/25:1(11Z)) => CL(14:0/14:1(9Z)/15:0/25:1(11Z)) + Cytidine monophosphate + Hydrogen Ion
PG(14:0/14:1(9Z)) + CDP-DG(15:0/25:1(9Z)) => CL(14:0/14:1(9Z)/15:0/25:1(9Z)) + Cytidine monophosphate + Hydrogen Ion
PG(14:0/14:1(9Z)) + CDP-DG(15:0/27:0) => CL(14:0/14:1(9Z)/15:0/27:0) + Cytidine monophosphate + Hydrogen Ion
PG(14:0/14:1(9Z)) + CDP-DG(15:0/27:1(11Z)) => CL(14:0/14:1(9Z)/15:0/27:1(11Z)) + Cytidine monophosphate + Hydrogen Ion
PG(14:0/14:1(9Z)) + CDP-DG(15:0/27:1(9Z)) => CL(14:0/14:1(9Z)/15:0/27:1(9Z)) + Cytidine monophosphate + Hydrogen Ion
PG(14:0/14:1(9Z)) + CDP-DG(15:0/29:0) => CL(14:0/14:1(9Z)/15:0/29:0) + Cytidine monophosphate + Hydrogen Ion
PG(14:0/14:1(9Z)) + CDP-DG(15:1(11Z)/23:1(11Z)) => CL(14:0/14:1(9Z)/15:1(11Z)/23:1(11Z)) + Cytidine monophosphate + Hydrogen Ion
PG(14:0/14:1(9Z)) + CDP-DG(15:1(11Z)/23:1(9Z)) => CL(14:0/14:1(9Z)/15:1(11Z)/23:1(9Z)) + Cytidine monophosphate + Hydrogen Ion
PG(14:0/14:1(9Z)) + CDP-DG(15:1(11Z)/25:0) => CL(14:0/14:1(9Z)/15:1(11Z)/25:0) + Cytidine monophosphate + Hydrogen Ion
PG(14:0/14:1(9Z)) + CDP-DG(15:1(11Z)/25:1(11Z)) => CL(14:0/14:1(9Z)/15:1(11Z)/25:1(11Z)) + Cytidine monophosphate + Hydrogen Ion
PG(14:0/14:1(9Z)) + CDP-DG(15:1(11Z)/25:1(9Z)) => CL(14:0/14:1(9Z)/15:1(11Z)/25:1(9Z)) + Cytidine monophosphate + Hydrogen Ion
PG(14:0/14:1(9Z)) + CDP-DG(15:1(11Z)/27:0) => CL(14:0/14:1(9Z)/15:1(11Z)/27:0) + Cytidine monophosphate + Hydrogen Ion
PG(14:0/14:1(9Z)) + CDP-DG(15:1(11Z)/27:1(11Z)) => CL(14:0/14:1(9Z)/15:1(11Z)/27:1(11Z)) + Cytidine monophosphate + Hydrogen Ion
PG(14:0/14:1(9Z)) + CDP-DG(15:1(11Z)/27:1(9Z)) => CL(14:0/14:1(9Z)/15:1(11Z)/27:1(9Z)) + Cytidine monophosphate + Hydrogen Ion
PG(14:0/14:1(9Z)) + CDP-DG(15:1(11Z)/29:0) => CL(14:0/14:1(9Z)/15:1(11Z)/29:0) + Cytidine monophosphate + Hydrogen Ion
PG(14:0/14:1(9Z)) + CDP-DG(15:1(9Z)/23:1(11Z)) => CL(14:0/14:1(9Z)/15:1(9Z)/23:1(11Z)) + Cytidine monophosphate + Hydrogen Ion
PG(14:0/14:1(9Z)) + CDP-DG(15:1(9Z)/23:1(9Z)) => CL(14:0/14:1(9Z)/15:1(9Z)/23:1(9Z)) + Cytidine monophosphate + Hydrogen Ion
PG(14:0/14:1(9Z)) + CDP-DG(15:1(9Z)/25:0) => CL(14:0/14:1(9Z)/15:1(9Z)/25:0) + Cytidine monophosphate + Hydrogen Ion
PG(14:0/14:1(9Z)) + CDP-DG(15:1(9Z)/25:1(11Z)) => CL(14:0/14:1(9Z)/15:1(9Z)/25:1(11Z)) + Cytidine monophosphate + Hydrogen Ion
PG(14:0/14:1(9Z)) + CDP-DG(15:1(9Z)/25:1(9Z)) => CL(14:0/14:1(9Z)/15:1(9Z)/25:1(9Z)) + Cytidine monophosphate + Hydrogen Ion
PG(14:0/14:1(9Z)) + CDP-DG(15:1(9Z)/27:0) => CL(14:0/14:1(9Z)/15:1(9Z)/27:0) + Cytidine monophosphate + Hydrogen Ion
PG(14:0/14:1(9Z)) + CDP-DG(15:1(9Z)/27:1(11Z)) => CL(14:0/14:1(9Z)/15:1(9Z)/27:1(11Z)) + Cytidine monophosphate + Hydrogen Ion
PG(14:0/14:1(9Z)) + CDP-DG(15:1(9Z)/27:1(9Z)) => CL(14:0/14:1(9Z)/15:1(9Z)/27:1(9Z)) + Cytidine monophosphate + Hydrogen Ion
PG(14:0/14:1(9Z)) + CDP-DG(15:1(9Z)/29:0) => CL(14:0/14:1(9Z)/15:1(9Z)/29:0) + Cytidine monophosphate + Hydrogen Ion
PG(14:0/14:1(9Z)) + CDP-DG(16:0/16:0) => CL(14:0/14:1(9Z)/16:0/16:0) + Cytidine monophosphate + Hydrogen Ion
PG(14:0/14:1(9Z)) + CDP-DG(16:0/16:1(11Z)) => CL(14:0/14:1(9Z)/16:0/16:1(11Z)) + Cytidine monophosphate + Hydrogen Ion
PG(14:0/14:1(9Z)) + CDP-DG(16:0/16:1(9Z)) => CL(14:0/14:1(9Z)/16:0/16:1(9Z)) + Cytidine monophosphate + Hydrogen Ion
PG(14:0/14:1(9Z)) + CDP-DG(16:0/18:0) => CL(14:0/14:1(9Z)/16:0/18:0) + Cytidine monophosphate + Hydrogen Ion
PG(14:0/14:1(9Z)) + CDP-DG(16:0/18:1(11Z)) => CL(14:0/14:1(9Z)/16:0/18:1(11Z)) + Cytidine monophosphate + Hydrogen Ion
PG(14:0/14:1(9Z)) + CDP-DG(16:0/18:1(9Z)) => CL(14:0/14:1(9Z)/16:0/18:1(9Z)) + Cytidine monophosphate + Hydrogen Ion
PG(14:0/14:1(9Z)) + CDP-DG(16:0/20:0) => CL(14:0/14:1(9Z)/16:0/20:0) + Cytidine monophosphate + Hydrogen Ion
PG(14:0/14:1(9Z)) + CDP-DG(16:0/20:1(11Z)) => CL(14:0/14:1(9Z)/16:0/20:1(11Z)) + Cytidine monophosphate + Hydrogen Ion
PG(14:0/14:1(9Z)) + CDP-DG(16:0/20:1(13Z)) => CL(14:0/14:1(9Z)/16:0/20:1(13Z)) + Cytidine monophosphate + Hydrogen Ion
PG(14:0/14:1(9Z)) + CDP-DG(16:0/22:0) => CL(14:0/14:1(9Z)/16:0/22:0) + Cytidine monophosphate + Hydrogen Ion
PG(14:0/14:1(9Z)) + CDP-DG(16:0/22:1(11Z)) => CL(14:0/14:1(9Z)/16:0/22:1(11Z)) + Cytidine monophosphate + Hydrogen Ion
PG(14:0/14:1(9Z)) + CDP-DG(16:0/22:1(9Z)) => CL(14:0/14:1(9Z)/16:0/22:1(9Z)) + Cytidine monophosphate + Hydrogen Ion
PG(14:0/14:1(9Z)) + CDP-DG(16:0/24:0) => CL(14:0/14:1(9Z)/16:0/24:0) + Cytidine monophosphate + Hydrogen Ion
PG(14:0/14:1(9Z)) + CDP-DG(16:0/24:1(11Z)) => CL(14:0/14:1(9Z)/16:0/24:1(11Z)) + Cytidine monophosphate + Hydrogen Ion
PG(14:0/14:1(9Z)) + CDP-DG(16:0/24:1(9Z)) => CL(14:0/14:1(9Z)/16:0/24:1(9Z)) + Cytidine monophosphate + Hydrogen Ion
PG(14:0/14:1(9Z)) + CDP-DG(16:0/26:0) => CL(14:0/14:1(9Z)/16:0/26:0) + Cytidine monophosphate + Hydrogen Ion
PG(14:0/14:1(9Z)) + CDP-DG(16:0/26:1(11Z)) => CL(14:0/14:1(9Z)/16:0/26:1(11Z)) + Cytidine monophosphate + Hydrogen Ion
PG(14:0/14:1(9Z)) + CDP-DG(16:0/26:1(9Z)) => CL(14:0/14:1(9Z)/16:0/26:1(9Z)) + Cytidine monophosphate + Hydrogen Ion
PG(14:0/14:1(9Z)) + CDP-DG(16:0/28:0) => CL(14:0/14:1(9Z)/16:0/28:0) + Cytidine monophosphate + Hydrogen Ion
PG(14:0/14:1(9Z)) + CDP-DG(16:0/28:1(11Z)) => CL(14:0/14:1(9Z)/16:0/28:1(11Z)) + Cytidine monophosphate + Hydrogen Ion
PG(14:0/14:1(9Z)) + CDP-DG(16:0/28:1(9Z)) => CL(14:0/14:1(9Z)/16:0/28:1(9Z)) + Cytidine monophosphate + Hydrogen Ion
PG(14:0/14:1(9Z)) + CDP-DG(16:1(11Z)/16:1(11Z)) => CL(14:0/14:1(9Z)/16:1(11Z)/16:1(11Z)) + Cytidine monophosphate + Hydrogen Ion
PG(14:0/14:1(9Z)) + CDP-DG(16:1(11Z)/16:1(9Z)) => CL(14:0/14:1(9Z)/16:1(11Z)/16:1(9Z)) + Cytidine monophosphate + Hydrogen Ion
PG(14:0/14:1(9Z)) + CDP-DG(16:1(11Z)/18:0) => CL(14:0/14:1(9Z)/16:1(11Z)/18:0) + Cytidine monophosphate + Hydrogen Ion
PG(14:0/14:1(9Z)) + CDP-DG(16:1(11Z)/18:1(11Z)) => CL(14:0/14:1(9Z)/16:1(11Z)/18:1(11Z)) + Cytidine monophosphate + Hydrogen Ion
PG(14:0/14:1(9Z)) + CDP-DG(16:1(11Z)/18:1(9Z)) => CL(14:0/14:1(9Z)/16:1(11Z)/18:1(9Z)) + Cytidine monophosphate + Hydrogen Ion
PG(14:0/14:1(9Z)) + CDP-DG(16:1(11Z)/20:0) => CL(14:0/14:1(9Z)/16:1(11Z)/20:0) + Cytidine monophosphate + Hydrogen Ion
PG(14:0/14:1(9Z)) + CDP-DG(16:1(11Z)/20:1(11Z)) => CL(14:0/14:1(9Z)/16:1(11Z)/20:1(11Z)) + Cytidine monophosphate + Hydrogen Ion
PG(14:0/14:1(9Z)) + CDP-DG(16:1(11Z)/20:1(13Z)) => CL(14:0/14:1(9Z)/16:1(11Z)/20:1(13Z)) + Cytidine monophosphate + Hydrogen Ion
PG(14:0/14:1(9Z)) + CDP-DG(16:1(11Z)/22:0) => CL(14:0/14:1(9Z)/16:1(11Z)/22:0) + Cytidine monophosphate + Hydrogen Ion
PG(14:0/14:1(9Z)) + CDP-DG(16:1(11Z)/22:1(11Z)) => CL(14:0/14:1(9Z)/16:1(11Z)/22:1(11Z)) + Cytidine monophosphate + Hydrogen Ion
PG(14:0/14:1(9Z)) + CDP-DG(16:1(11Z)/22:1(9Z)) => CL(14:0/14:1(9Z)/16:1(11Z)/22:1(9Z)) + Cytidine monophosphate + Hydrogen Ion
PG(14:0/14:1(9Z)) + CDP-DG(16:1(11Z)/24:0) => CL(14:0/14:1(9Z)/16:1(11Z)/24:0) + Cytidine monophosphate + Hydrogen Ion
PG(14:0/14:1(9Z)) + CDP-DG(16:1(11Z)/24:1(11Z)) => CL(14:0/14:1(9Z)/16:1(11Z)/24:1(11Z)) + Cytidine monophosphate + Hydrogen Ion
PG(14:0/14:1(9Z)) + CDP-DG(16:1(11Z)/24:1(9Z)) => CL(14:0/14:1(9Z)/16:1(11Z)/24:1(9Z)) + Cytidine monophosphate + Hydrogen Ion
PG(14:0/14:1(9Z)) + CDP-DG(16:1(11Z)/26:0) => CL(14:0/14:1(9Z)/16:1(11Z)/26:0) + Cytidine monophosphate + Hydrogen Ion
PG(14:0/14:1(9Z)) + CDP-DG(16:1(11Z)/26:1(11Z)) => CL(14:0/14:1(9Z)/16:1(11Z)/26:1(11Z)) + Cytidine monophosphate + Hydrogen Ion
PG(14:0/14:1(9Z)) + CDP-DG(16:1(11Z)/26:1(9Z)) => CL(14:0/14:1(9Z)/16:1(11Z)/26:1(9Z)) + Cytidine monophosphate + Hydrogen Ion
PG(14:0/14:1(9Z)) + CDP-DG(16:1(11Z)/28:0) => CL(14:0/14:1(9Z)/16:1(11Z)/28:0) + Cytidine monophosphate + Hydrogen Ion
PG(14:0/14:1(9Z)) + CDP-DG(16:1(11Z)/28:1(11Z)) => CL(14:0/14:1(9Z)/16:1(11Z)/28:1(11Z)) + Cytidine monophosphate + Hydrogen Ion
PG(14:0/14:1(9Z)) + CDP-DG(16:1(11Z)/28:1(9Z)) => CL(14:0/14:1(9Z)/16:1(11Z)/28:1(9Z)) + Cytidine monophosphate + Hydrogen Ion
PG(14:0/14:1(9Z)) + CDP-DG(16:1(9Z)/16:1(11Z)) => CL(14:0/14:1(9Z)/16:1(9Z)/16:1(11Z)) + Cytidine monophosphate + Hydrogen Ion
PG(14:0/14:1(9Z)) + CDP-DG(16:1(9Z)/16:1(9Z)) => CL(14:0/14:1(9Z)/16:1(9Z)/16:1(9Z)) + Cytidine monophosphate + Hydrogen Ion
PG(14:0/14:1(9Z)) + CDP-DG(16:1(9Z)/18:0) => CL(14:0/14:1(9Z)/16:1(9Z)/18:0) + Cytidine monophosphate + Hydrogen Ion
PG(14:0/14:1(9Z)) + CDP-DG(16:1(9Z)/18:1(11Z)) => CL(14:0/14:1(9Z)/16:1(9Z)/18:1(11Z)) + Cytidine monophosphate + Hydrogen Ion
PG(14:0/14:1(9Z)) + CDP-DG(16:1(9Z)/18:1(9Z)) => CL(14:0/14:1(9Z)/16:1(9Z)/18:1(9Z)) + Cytidine monophosphate + Hydrogen Ion
PG(14:0/14:1(9Z)) + CDP-DG(16:1(9Z)/20:0) => CL(14:0/14:1(9Z)/16:1(9Z)/20:0) + Cytidine monophosphate + Hydrogen Ion
PG(14:0/14:1(9Z)) + CDP-DG(16:1(9Z)/20:1(11Z)) => CL(14:0/14:1(9Z)/16:1(9Z)/20:1(11Z)) + Cytidine monophosphate + Hydrogen Ion
PG(14:0/14:1(9Z)) + CDP-DG(16:1(9Z)/20:1(13Z)) => CL(14:0/14:1(9Z)/16:1(9Z)/20:1(13Z)) + Cytidine monophosphate + Hydrogen Ion
PG(14:0/14:1(9Z)) + CDP-DG(16:1(9Z)/22:0) => CL(14:0/14:1(9Z)/16:1(9Z)/22:0) + Cytidine monophosphate + Hydrogen Ion
PG(14:0/14:1(9Z)) + CDP-DG(16:1(9Z)/22:1(11Z)) => CL(14:0/14:1(9Z)/16:1(9Z)/22:1(11Z)) + Cytidine monophosphate + Hydrogen Ion
PG(14:0/14:1(9Z)) + CDP-DG(16:1(9Z)/22:1(9Z)) => CL(14:0/14:1(9Z)/16:1(9Z)/22:1(9Z)) + Cytidine monophosphate + Hydrogen Ion
PG(14:0/14:1(9Z)) + CDP-DG(16:1(9Z)/24:0) => CL(14:0/14:1(9Z)/16:1(9Z)/24:0) + Cytidine monophosphate + Hydrogen Ion
PG(14:0/14:1(9Z)) + CDP-DG(16:1(9Z)/24:1(11Z)) => CL(14:0/14:1(9Z)/16:1(9Z)/24:1(11Z)) + Cytidine monophosphate + Hydrogen Ion
PG(14:0/14:1(9Z)) + CDP-DG(16:1(9Z)/24:1(9Z)) => CL(14:0/14:1(9Z)/16:1(9Z)/24:1(9Z)) + Cytidine monophosphate + Hydrogen Ion
PG(14:0/14:1(9Z)) + CDP-DG(16:1(9Z)/26:0) => CL(14:0/14:1(9Z)/16:1(9Z)/26:0) + Cytidine monophosphate + Hydrogen Ion
PG(14:0/14:1(9Z)) + CDP-DG(16:1(9Z)/26:1(11Z)) => CL(14:0/14:1(9Z)/16:1(9Z)/26:1(11Z)) + Cytidine monophosphate + Hydrogen Ion
PG(14:0/14:1(9Z)) + CDP-DG(16:1(9Z)/26:1(9Z)) => CL(14:0/14:1(9Z)/16:1(9Z)/26:1(9Z)) + Cytidine monophosphate + Hydrogen Ion
PG(14:0/14:1(9Z)) + CDP-DG(16:1(9Z)/28:0) => CL(14:0/14:1(9Z)/16:1(9Z)/28:0) + Cytidine monophosphate + Hydrogen Ion
PG(14:0/14:1(9Z)) + CDP-DG(16:1(9Z)/28:1(11Z)) => CL(14:0/14:1(9Z)/16:1(9Z)/28:1(11Z)) + Cytidine monophosphate + Hydrogen Ion
PG(14:0/14:1(9Z)) + CDP-DG(16:1(9Z)/28:1(9Z)) => CL(14:0/14:1(9Z)/16:1(9Z)/28:1(9Z)) + Cytidine monophosphate + Hydrogen Ion
PG(14:0/14:1(9Z)) + CDP-DG(18:0/18:0) => CL(14:0/14:1(9Z)/18:0/18:0) + Cytidine monophosphate + Hydrogen Ion
PG(14:0/14:1(9Z)) + CDP-DG(18:0/18:1(11Z)) => CL(14:0/14:1(9Z)/18:0/18:1(11Z)) + Cytidine monophosphate + Hydrogen Ion
PG(14:0/14:1(9Z)) + CDP-DG(18:0/18:1(9Z)) => CL(14:0/14:1(9Z)/18:0/18:1(9Z)) + Cytidine monophosphate + Hydrogen Ion
PG(14:0/14:1(9Z)) + CDP-DG(18:0/20:0) => CL(14:0/14:1(9Z)/18:0/20:0) + Cytidine monophosphate + Hydrogen Ion
PG(14:0/14:1(9Z)) + CDP-DG(18:0/20:1(11Z)) => CL(14:0/14:1(9Z)/18:0/20:1(11Z)) + Cytidine monophosphate + Hydrogen Ion
PG(14:0/14:1(9Z)) + CDP-DG(18:0/20:1(13Z)) => CL(14:0/14:1(9Z)/18:0/20:1(13Z)) + Cytidine monophosphate + Hydrogen Ion
PG(14:0/14:1(9Z)) + CDP-DG(18:0/22:0) => CL(14:0/14:1(9Z)/18:0/22:0) + Cytidine monophosphate + Hydrogen Ion
PG(14:0/14:1(9Z)) + CDP-DG(18:0/22:1(11Z)) => CL(14:0/14:1(9Z)/18:0/22:1(11Z)) + Cytidine monophosphate + Hydrogen Ion
PG(14:0/14:1(9Z)) + CDP-DG(18:0/22:1(9Z)) => CL(14:0/14:1(9Z)/18:0/22:1(9Z)) + Cytidine monophosphate + Hydrogen Ion
PG(14:0/14:1(9Z)) + CDP-DG(18:0/24:0) => CL(14:0/14:1(9Z)/18:0/24:0) + Cytidine monophosphate + Hydrogen Ion
PG(14:0/14:1(9Z)) + CDP-DG(18:0/24:1(11Z)) => CL(14:0/14:1(9Z)/18:0/24:1(11Z)) + Cytidine monophosphate + Hydrogen Ion
PG(14:0/14:1(9Z)) + CDP-DG(18:0/24:1(9Z)) => CL(14:0/14:1(9Z)/18:0/24:1(9Z)) + Cytidine monophosphate + Hydrogen Ion
PG(14:0/14:1(9Z)) + CDP-DG(18:0/26:0) => CL(14:0/14:1(9Z)/18:0/26:0) + Cytidine monophosphate + Hydrogen Ion
PG(14:0/14:1(9Z)) + CDP-DG(18:0/26:1(11Z)) => CL(14:0/14:1(9Z)/18:0/26:1(11Z)) + Cytidine monophosphate + Hydrogen Ion
PG(14:0/14:1(9Z)) + CDP-DG(18:0/26:1(9Z)) => CL(14:0/14:1(9Z)/18:0/26:1(9Z)) + Cytidine monophosphate + Hydrogen Ion
PG(14:0/14:1(9Z)) + CDP-DG(18:1(11Z)/18:1(11Z)) => CL(14:0/14:1(9Z)/18:1(11Z)/18:1(11Z)) + Cytidine monophosphate + Hydrogen Ion
PG(14:0/14:1(9Z)) + CDP-DG(18:1(11Z)/18:1(9Z)) => CL(14:0/14:1(9Z)/18:1(11Z)/18:1(9Z)) + Cytidine monophosphate + Hydrogen Ion
PG(14:0/14:1(9Z)) + CDP-DG(18:1(11Z)/20:0) => CL(14:0/14:1(9Z)/18:1(11Z)/20:0) + Cytidine monophosphate + Hydrogen Ion
PG(14:0/14:1(9Z)) + CDP-DG(18:1(11Z)/20:1(11Z)) => CL(14:0/14:1(9Z)/18:1(11Z)/20:1(11Z)) + Cytidine monophosphate + Hydrogen Ion
PG(14:0/14:1(9Z)) + CDP-DG(18:1(11Z)/20:1(13Z)) => CL(14:0/14:1(9Z)/18:1(11Z)/20:1(13Z)) + Cytidine monophosphate + Hydrogen Ion
PG(14:0/14:1(9Z)) + CDP-DG(18:1(11Z)/22:0) => CL(14:0/14:1(9Z)/18:1(11Z)/22:0) + Cytidine monophosphate + Hydrogen Ion
PG(14:0/14:1(9Z)) + CDP-DG(18:1(11Z)/22:1(11Z)) => CL(14:0/14:1(9Z)/18:1(11Z)/22:1(11Z)) + Cytidine monophosphate + Hydrogen Ion
PG(14:0/14:1(9Z)) + CDP-DG(18:1(11Z)/22:1(9Z)) => CL(14:0/14:1(9Z)/18:1(11Z)/22:1(9Z)) + Cytidine monophosphate + Hydrogen Ion
PG(14:0/14:1(9Z)) + CDP-DG(18:1(11Z)/24:0) => CL(14:0/14:1(9Z)/18:1(11Z)/24:0) + Cytidine monophosphate + Hydrogen Ion
PG(14:0/14:1(9Z)) + CDP-DG(18:1(11Z)/24:1(11Z)) => CL(14:0/14:1(9Z)/18:1(11Z)/24:1(11Z)) + Cytidine monophosphate + Hydrogen Ion
PG(14:0/14:1(9Z)) + CDP-DG(18:1(11Z)/24:1(9Z)) => CL(14:0/14:1(9Z)/18:1(11Z)/24:1(9Z)) + Cytidine monophosphate + Hydrogen Ion
PG(14:0/14:1(9Z)) + CDP-DG(18:1(11Z)/26:0) => CL(14:0/14:1(9Z)/18:1(11Z)/26:0) + Cytidine monophosphate + Hydrogen Ion
PG(14:0/14:1(9Z)) + CDP-DG(18:1(11Z)/26:1(11Z)) => CL(14:0/14:1(9Z)/18:1(11Z)/26:1(11Z)) + Cytidine monophosphate + Hydrogen Ion
PG(14:0/14:1(9Z)) + CDP-DG(18:1(11Z)/26:1(9Z)) => CL(14:0/14:1(9Z)/18:1(11Z)/26:1(9Z)) + Cytidine monophosphate + Hydrogen Ion
PG(14:0/14:1(9Z)) + CDP-DG(18:1(9Z)/18:1(11Z)) => CL(14:0/14:1(9Z)/18:1(9Z)/18:1(11Z)) + Cytidine monophosphate + Hydrogen Ion
PG(14:0/14:1(9Z)) + CDP-DG(18:1(9Z)/18:1(9Z)) => CL(14:0/14:1(9Z)/18:1(9Z)/18:1(9Z)) + Cytidine monophosphate + Hydrogen Ion
PG(14:0/14:1(9Z)) + CDP-DG(18:1(9Z)/20:0) => CL(14:0/14:1(9Z)/18:1(9Z)/20:0) + Cytidine monophosphate + Hydrogen Ion
PG(14:0/14:1(9Z)) + CDP-DG(18:1(9Z)/20:1(11Z)) => CL(14:0/14:1(9Z)/18:1(9Z)/20:1(11Z)) + Cytidine monophosphate + Hydrogen Ion
PG(14:0/14:1(9Z)) + CDP-DG(18:1(9Z)/20:1(13Z)) => CL(14:0/14:1(9Z)/18:1(9Z)/20:1(13Z)) + Cytidine monophosphate + Hydrogen Ion
PG(14:0/14:1(9Z)) + CDP-DG(18:1(9Z)/22:0) => CL(14:0/14:1(9Z)/18:1(9Z)/22:0) + Cytidine monophosphate + Hydrogen Ion
PG(14:0/14:1(9Z)) + CDP-DG(18:1(9Z)/22:1(11Z)) => CL(14:0/14:1(9Z)/18:1(9Z)/22:1(11Z)) + Cytidine monophosphate + Hydrogen Ion
PG(14:0/14:1(9Z)) + CDP-DG(18:1(9Z)/22:1(9Z)) => CL(14:0/14:1(9Z)/18:1(9Z)/22:1(9Z)) + Cytidine monophosphate + Hydrogen Ion
PG(14:0/14:1(9Z)) + CDP-DG(18:1(9Z)/24:0) => CL(14:0/14:1(9Z)/18:1(9Z)/24:0) + Cytidine monophosphate + Hydrogen Ion
PG(14:0/14:1(9Z)) + CDP-DG(18:1(9Z)/24:1(11Z)) => CL(14:0/14:1(9Z)/18:1(9Z)/24:1(11Z)) + Cytidine monophosphate + Hydrogen Ion
PG(14:0/14:1(9Z)) + CDP-DG(18:1(9Z)/24:1(9Z)) => CL(14:0/14:1(9Z)/18:1(9Z)/24:1(9Z)) + Cytidine monophosphate + Hydrogen Ion
PG(14:0/14:1(9Z)) + CDP-DG(18:1(9Z)/26:0) => CL(14:0/14:1(9Z)/18:1(9Z)/26:0) + Cytidine monophosphate + Hydrogen Ion
PG(14:0/14:1(9Z)) + CDP-DG(18:1(9Z)/26:1(11Z)) => CL(14:0/14:1(9Z)/18:1(9Z)/26:1(11Z)) + Cytidine monophosphate + Hydrogen Ion
PG(14:0/14:1(9Z)) + CDP-DG(18:1(9Z)/26:1(9Z)) => CL(14:0/14:1(9Z)/18:1(9Z)/26:1(9Z)) + Cytidine monophosphate + Hydrogen Ion
PG(14:0/14:1(9Z)) + CDP-DG(20:0/20:0) => CL(14:0/14:1(9Z)/20:0/20:0) + Cytidine monophosphate + Hydrogen Ion
PG(14:0/14:1(9Z)) + CDP-DG(20:0/20:1(11Z)) => CL(14:0/14:1(9Z)/20:0/20:1(11Z)) + Cytidine monophosphate + Hydrogen Ion
PG(14:0/14:1(9Z)) + CDP-DG(20:0/20:1(13Z)) => CL(14:0/14:1(9Z)/20:0/20:1(13Z)) + Cytidine monophosphate + Hydrogen Ion
PG(14:0/14:1(9Z)) + CDP-DG(20:0/22:0) => CL(14:0/14:1(9Z)/20:0/22:0) + Cytidine monophosphate + Hydrogen Ion
PG(14:0/14:1(9Z)) + CDP-DG(20:0/22:1(11Z)) => CL(14:0/14:1(9Z)/20:0/22:1(11Z)) + Cytidine monophosphate + Hydrogen Ion
PG(14:0/14:1(9Z)) + CDP-DG(20:0/22:1(9Z)) => CL(14:0/14:1(9Z)/20:0/22:1(9Z)) + Cytidine monophosphate + Hydrogen Ion
PG(14:0/14:1(9Z)) + CDP-DG(20:0/24:0) => CL(14:0/14:1(9Z)/20:0/24:0) + Cytidine monophosphate + Hydrogen Ion
PG(14:0/14:1(9Z)) + CDP-DG(20:0/24:1(11Z)) => CL(14:0/14:1(9Z)/20:0/24:1(11Z)) + Cytidine monophosphate + Hydrogen Ion
PG(14:0/14:1(9Z)) + CDP-DG(20:0/24:1(9Z)) => CL(14:0/14:1(9Z)/20:0/24:1(9Z)) + Cytidine monophosphate + Hydrogen Ion
PG(14:0/14:1(9Z)) + CDP-DG(20:1(11Z)/20:1(11Z)) => CL(14:0/14:1(9Z)/20:1(11Z)/20:1(11Z)) + Cytidine monophosphate + Hydrogen Ion
PG(14:0/14:1(9Z)) + CDP-DG(20:1(11Z)/20:1(13Z)) => CL(14:0/14:1(9Z)/20:1(11Z)/20:1(13Z)) + Cytidine monophosphate + Hydrogen Ion
PG(14:0/14:1(9Z)) + CDP-DG(20:1(11Z)/22:0) => CL(14:0/14:1(9Z)/20:1(11Z)/22:0) + Cytidine monophosphate + Hydrogen Ion
PG(14:0/14:1(9Z)) + CDP-DG(20:1(11Z)/22:1(11Z)) => CL(14:0/14:1(9Z)/20:1(11Z)/22:1(11Z)) + Cytidine monophosphate + Hydrogen Ion
PG(14:0/14:1(9Z)) + CDP-DG(20:1(11Z)/22:1(9Z)) => CL(14:0/14:1(9Z)/20:1(11Z)/22:1(9Z)) + Cytidine monophosphate + Hydrogen Ion
PG(14:0/14:1(9Z)) + CDP-DG(20:1(11Z)/24:0) => CL(14:0/14:1(9Z)/20:1(11Z)/24:0) + Cytidine monophosphate + Hydrogen Ion
PG(14:0/14:1(9Z)) + CDP-DG(20:1(11Z)/24:1(11Z)) => CL(14:0/14:1(9Z)/20:1(11Z)/24:1(11Z)) + Cytidine monophosphate + Hydrogen Ion
PG(14:0/14:1(9Z)) + CDP-DG(20:1(11Z)/24:1(9Z)) => CL(14:0/14:1(9Z)/20:1(11Z)/24:1(9Z)) + Cytidine monophosphate + Hydrogen Ion
PG(14:0/14:1(9Z)) + CDP-DG(20:1(13Z)/20:1(11Z)) => CL(14:0/14:1(9Z)/20:1(13Z)/20:1(11Z)) + Cytidine monophosphate + Hydrogen Ion
PG(14:0/14:1(9Z)) + CDP-DG(20:1(13Z)/20:1(13Z)) => CL(14:0/14:1(9Z)/20:1(13Z)/20:1(13Z)) + Cytidine monophosphate + Hydrogen Ion
PG(14:0/14:1(9Z)) + CDP-DG(20:1(13Z)/22:0) => CL(14:0/14:1(9Z)/20:1(13Z)/22:0) + Cytidine monophosphate + Hydrogen Ion
PG(14:0/14:1(9Z)) + CDP-DG(20:1(13Z)/22:1(11Z)) => CL(14:0/14:1(9Z)/20:1(13Z)/22:1(11Z)) + Cytidine monophosphate + Hydrogen Ion
PG(14:0/14:1(9Z)) + CDP-DG(20:1(13Z)/22:1(9Z)) => CL(14:0/14:1(9Z)/20:1(13Z)/22:1(9Z)) + Cytidine monophosphate + Hydrogen Ion
PG(14:0/14:1(9Z)) + CDP-DG(20:1(13Z)/24:0) => CL(14:0/14:1(9Z)/20:1(13Z)/24:0) + Cytidine monophosphate + Hydrogen Ion
PG(14:0/14:1(9Z)) + CDP-DG(20:1(13Z)/24:1(11Z)) => CL(14:0/14:1(9Z)/20:1(13Z)/24:1(11Z)) + Cytidine monophosphate + Hydrogen Ion
PG(14:0/14:1(9Z)) + CDP-DG(20:1(13Z)/24:1(9Z)) => CL(14:0/14:1(9Z)/20:1(13Z)/24:1(9Z)) + Cytidine monophosphate + Hydrogen Ion
PG(14:0/14:1(9Z)) + CDP-DG(22:0/22:0) => CL(14:0/14:1(9Z)/22:0/22:0) + Cytidine monophosphate + Hydrogen Ion
PG(14:0/14:1(9Z)) + CDP-DG(22:0/22:1(11Z)) => CL(14:0/14:1(9Z)/22:0/22:1(11Z)) + Cytidine monophosphate + Hydrogen Ion
PG(14:0/14:1(9Z)) + CDP-DG(22:0/22:1(9Z)) => CL(14:0/14:1(9Z)/22:0/22:1(9Z)) + Cytidine monophosphate + Hydrogen Ion
PG(14:0/14:1(9Z)) + CDP-DG(22:1(11Z)/22:1(11Z)) => CL(14:0/14:1(9Z)/22:1(11Z)/22:1(11Z)) + Cytidine monophosphate + Hydrogen Ion
PG(14:0/14:1(9Z)) + CDP-DG(22:1(11Z)/22:1(9Z)) => CL(14:0/14:1(9Z)/22:1(11Z)/22:1(9Z)) + Cytidine monophosphate + Hydrogen Ion
PG(14:0/14:1(9Z)) + CDP-DG(22:1(9Z)/22:1(11Z)) => CL(14:0/14:1(9Z)/22:1(9Z)/22:1(11Z)) + Cytidine monophosphate + Hydrogen Ion
PG(14:0/14:1(9Z)) + CDP-DG(22:1(9Z)/22:1(9Z)) => CL(14:0/14:1(9Z)/22:1(9Z)/22:1(9Z)) + Cytidine monophosphate + Hydrogen Ion
PG(14:0/15:0) + CDP-DG(15:0/22:1(11Z)) => CL(14:0/15:0/15:0/22:1(11Z)) + Cytidine monophosphate + Hydrogen Ion
PG(14:0/15:0) + CDP-DG(15:1(11Z)/22:1(11Z)) => CL(14:0/15:0/15:1(11Z)/22:1(11Z)) + Cytidine monophosphate + Hydrogen Ion
PG(14:0/15:0) + CDP-DG(15:1(9Z)/22:1(11Z)) => CL(14:0/15:0/15:1(9Z)/22:1(11Z)) + Cytidine monophosphate + Hydrogen Ion
PG(14:0/15:1(11Z)) + CDP-DG(15:1(11Z)/16:0) => CL(14:0/15:1(11Z)/15:1(11Z)/16:0) + Cytidine monophosphate + Hydrogen Ion
PG(14:0/15:1(11Z)) + CDP-DG(15:1(11Z)/16:1(11Z)) => CL(14:0/15:1(11Z)/15:1(11Z)/16:1(11Z)) + Cytidine monophosphate + Hydrogen Ion
PG(14:0/15:1(11Z)) + CDP-DG(15:1(11Z)/16:1(9Z)) => CL(14:0/15:1(11Z)/15:1(11Z)/16:1(9Z)) + Cytidine monophosphate + Hydrogen Ion
PG(14:0/15:1(11Z)) + CDP-DG(15:1(11Z)/18:0) => CL(14:0/15:1(11Z)/15:1(11Z)/18:0) + Cytidine monophosphate + Hydrogen Ion
PG(14:0/15:1(11Z)) + CDP-DG(15:1(11Z)/18:1(11Z)) => CL(14:0/15:1(11Z)/15:1(11Z)/18:1(11Z)) + Cytidine monophosphate + Hydrogen Ion
PG(14:0/15:1(11Z)) + CDP-DG(15:1(11Z)/18:1(9Z)) => CL(14:0/15:1(11Z)/15:1(11Z)/18:1(9Z)) + Cytidine monophosphate + Hydrogen Ion
PG(14:0/15:1(11Z)) + CDP-DG(15:1(11Z)/20:0) => CL(14:0/15:1(11Z)/15:1(11Z)/20:0) + Cytidine monophosphate + Hydrogen Ion
PG(14:0/15:1(11Z)) + CDP-DG(15:1(11Z)/20:1(11Z)) => CL(14:0/15:1(11Z)/15:1(11Z)/20:1(11Z)) + Cytidine monophosphate + Hydrogen Ion
PG(14:0/15:1(11Z)) + CDP-DG(15:1(11Z)/20:1(13Z)) => CL(14:0/15:1(11Z)/15:1(11Z)/20:1(13Z)) + Cytidine monophosphate + Hydrogen Ion
PG(14:0/15:1(11Z)) + CDP-DG(15:1(11Z)/22:0) => CL(14:0/15:1(11Z)/15:1(11Z)/22:0) + Cytidine monophosphate + Hydrogen Ion
PG(14:0/15:1(11Z)) + CDP-DG(15:1(11Z)/22:1(11Z)) => CL(14:0/15:1(11Z)/15:1(11Z)/22:1(11Z)) + Cytidine monophosphate + Hydrogen Ion
PG(14:0/15:1(11Z)) + CDP-DG(15:1(11Z)/22:1(9Z)) => CL(14:0/15:1(11Z)/15:1(11Z)/22:1(9Z)) + Cytidine monophosphate + Hydrogen Ion
PG(14:0/15:1(11Z)) + CDP-DG(15:1(11Z)/24:0) => CL(14:0/15:1(11Z)/15:1(11Z)/24:0) + Cytidine monophosphate + Hydrogen Ion
PG(14:0/15:1(11Z)) + CDP-DG(15:1(11Z)/24:1(11Z)) => CL(14:0/15:1(11Z)/15:1(11Z)/24:1(11Z)) + Cytidine monophosphate + Hydrogen Ion
PG(14:0/15:1(11Z)) + CDP-DG(15:1(11Z)/24:1(9Z)) => CL(14:0/15:1(11Z)/15:1(11Z)/24:1(9Z)) + Cytidine monophosphate + Hydrogen Ion
PG(14:0/15:1(11Z)) + CDP-DG(15:1(11Z)/26:0) => CL(14:0/15:1(11Z)/15:1(11Z)/26:0) + Cytidine monophosphate + Hydrogen Ion
PG(14:0/15:1(11Z)) + CDP-DG(15:1(11Z)/26:1(11Z)) => CL(14:0/15:1(11Z)/15:1(11Z)/26:1(11Z)) + Cytidine monophosphate + Hydrogen Ion
PG(14:0/15:1(11Z)) + CDP-DG(15:1(11Z)/26:1(9Z)) => CL(14:0/15:1(11Z)/15:1(11Z)/26:1(9Z)) + Cytidine monophosphate + Hydrogen Ion
PG(14:0/15:1(11Z)) + CDP-DG(15:1(11Z)/28:0) => CL(14:0/15:1(11Z)/15:1(11Z)/28:0) + Cytidine monophosphate + Hydrogen Ion
PG(14:0/15:1(11Z)) + CDP-DG(15:1(11Z)/28:1(11Z)) => CL(14:0/15:1(11Z)/15:1(11Z)/28:1(11Z)) + Cytidine monophosphate + Hydrogen Ion
PG(14:0/15:1(11Z)) + CDP-DG(15:1(11Z)/28:1(9Z)) => CL(14:0/15:1(11Z)/15:1(11Z)/28:1(9Z)) + Cytidine monophosphate + Hydrogen Ion
PG(14:0/15:1(11Z)) + CDP-DG(15:1(9Z)/16:0) => CL(14:0/15:1(11Z)/15:1(9Z)/16:0) + Cytidine monophosphate + Hydrogen Ion
PG(14:0/15:1(11Z)) + CDP-DG(15:1(9Z)/16:1(11Z)) => CL(14:0/15:1(11Z)/15:1(9Z)/16:1(11Z)) + Cytidine monophosphate + Hydrogen Ion
PG(14:0/15:1(11Z)) + CDP-DG(15:1(9Z)/16:1(9Z)) => CL(14:0/15:1(11Z)/15:1(9Z)/16:1(9Z)) + Cytidine monophosphate + Hydrogen Ion
PG(14:0/15:1(11Z)) + CDP-DG(15:1(9Z)/18:0) => CL(14:0/15:1(11Z)/15:1(9Z)/18:0) + Cytidine monophosphate + Hydrogen Ion
PG(14:0/15:1(11Z)) + CDP-DG(15:1(9Z)/18:1(11Z)) => CL(14:0/15:1(11Z)/15:1(9Z)/18:1(11Z)) + Cytidine monophosphate + Hydrogen Ion